One subsystem of KBase model GCF_000019525.1, a genome-scale metabolic model of Shewanella woodyi ATCC 51908: 5 reactions and 7 genes.
The model file names no subsystems; reactions are grouped by the subsystem or pathway that their identifiers have in BiGG, VMH, KEGG or MetaCyc, so a group may be only a fragment of its pathway.

reaction | equation | compartment | EC | gene rule | PMID
dTTP:alpha-D-glucose-1-phosphate thymidylyltransferase | Glucose-1-phosphate + TTP <=> PPi + dTDPglucose | cytosol | 2.7.7.24 | SWOO_RS08605 and SWOO_RS08545 | -
dTDPglucose 4,6-hydro-lyase | dTDPglucose => H2O + dTDP-4-oxo-6-deoxy-D-glucose | cytosol | 4.2.1.46 | SWOO_RS08555 | -
dTDP-4-dehydro-6-deoxy-D-glucose 3,5-epimerase | dTDP-4-oxo-6-deoxy-D-glucose <=> dTDP-4-oxo-L-rhamnose | cytosol | 5.1.3.13 | SWOO_RS08550 | -
dTDP-6-deoxy-L-mannose:NADP+ 4-oxidoreductase | NADP + dTDP-rhamnose <=> NADPH + H+ + dTDP-4-oxo-L-rhamnose | cytosol | 1.1.1.133 | SWOO_RS08560 and SWOO_RS03035 | -
1D-myo-Inositol 3-phosphate phosphohydrolase | H2O + Inositol 3-phosphate => Phosphate + L-Inositol | cytosol | 3.1.3.25 | SWOO_RS09105 | -

Subsystem: Streptomycin biosynthesis